AGORA2 Streptococcus mutans OMZ175: Fructose and mannose metabolism
Organism: Streptococcus mutans OMZ175
15 reactions and 26 genes.

- ATP + Erythritol <=> ADP + D-Erythritol 4-phosphate in the cytosol. ATP:erythritol 4-phosphotransferase, encoded by WP_002270890.1 or SMU109_RS00360.
- beta-D-fructofuranose 2,6-bisphosphate(4-) + H2O => D-Fructose 6-phosphate + phosphate in the cytosol. Fructose-2, 6-Bisphosphate 2-Phosphatase (EC 3.1.3.46), encoded by SMU109_RS02230.
- D-Mannitol 1-phosphate + NAD+ <=> D-Fructose 6-phosphate + H+ + NADH in the cytosol. mannitol-1-phosphate 5-dehydrogenase (EC 1.1.1.17), encoded by (SMU109_RS06555 or WP_002262168.1) or (SMU109_RS06555 or WP_002262168.1).
- D-Mannose 6-phosphate <=> D-Fructose 6-phosphate in the cytosol. Mannose-6-Phosphate Isomerase (EC 5.3.1.8), encoded by WP_002270695.1 or SMU109_RS02355.
- NAD+ + D-Sorbitol 6-phosphate <=> D-Fructose 6-phosphate + H+ + NADH in the cytosol. sorbitol-6-phosphate dehydrogenase (EC 1.1.1.140), encoded by (WP_002270776.1 or SMU109_RS01615) or (SMU109_RS01615 or WP_002270776.1).
- ATP + L-fucose => ADP + L-Fucose 1-phosphate + H+ in the cytosol. Fucokinase (EC 2.7.1.52), encoded by SMU109_RS05830 or SMU109_RS00570 or WP_002270302.1 or pfkB [WP_002263695.1].
- ATP + D-Mannose => ADP + H+ + D-Mannose 6-phosphate in the cytosol. Hexokinase (D-Mannose:ATP) (EC 2.7.1.1, 2.7.1.7), no gene assigned.
- H2O + mannotriose (beta-1,4) <=> D-Galactose + Melibiose in the cytosol. Alpha-galactosidase (EC 3.2.1.22), encoded by WP_002270916.1 or SMU109_RS00170.
- NAD+ + D-glucitol => D-Fructose + H+ + NADH in the cytosol. D-Sorbitol Dehydrogenase (D-Fructose Producing) (EC 1.1.1.14, 1.1.1.15), no gene assigned.
- ATP + D-Fructose => ADP + D-Fructose 6-phosphate + H+ in the cytosol. Hexokinase (D-Fructose:ATP) (EC 2.7.1.1, 2.7.1.4), encoded by SMU109_RS02350 or WP_002268412.1.
- ATP + D-Fructose => ADP + D-Fructose 1-phosphate + H+ in the cytosol. Ketohexokinase (EC 2.7.1.3), encoded by SMU109_RS06795.
- D-Fructose 1-phosphate <=> Dihydroxyacetone phosphate + D-Glyceraldehyde in the cytosol. D-Fructose 1-Phosphate D-Glyceraldehyde-3-Phosphate-Lyase (EC 4.1.2.13), encoded by SMU109_RS07550 or SMU109_RS01810.
- ATP + D-Glyceraldehyde => ADP + Glyceraldehyde 3-phosphate + H+ in the cytosol. Triokinase (EC 2.7.1.28), encoded by WP_002270046.1 or SMU109_RS08295.
- D-glucose <=> D-Fructose in the cytosol. xylose isomerase (EC 5.3.1.5), encoded by I6L88_RS07480 [WP_002266501.1] or SMU109_RS01620.
- H2O + NAD+ + Salicylaldehyde <=> 2 H+ + NADH + Salicylic acid, o-Hydroxybenzoic acid in the cytosol. salicylaldehyde:NAD+ oxidoreductase, encoded by SMU109_RS05110 or I6L88_RS04405 [WP_002263802.1].

Genes: WP_002270890.1, SMU109_RS00360, SMU109_RS07550, SMU109_RS01810, SMU109_RS02230, SMU109_RS05830, SMU109_RS00570, WP_002270302.1, pfkB, SMU109_RS02350, WP_002268412.1, SMU109_RS06795, SMU109_RS06555, WP_002262168.1, WP_002270695.1, SMU109_RS02355, WP_002270916.1, SMU109_RS00170, WP_002270776.1, SMU109_RS01615, SMU109_RS05110, I6L88_RS04405, WP_002270046.1, SMU109_RS08295, I6L88_RS07480, SMU109_RS01620